BiGGr 316435_10: Threonine and Lysine Metabolism
Organism: Escherichia coli Nissle 1917 (genome 316435.10)
20 reactions and 25 genes.
The model file names no subsystems; reactions are grouped by the subsystem or pathway that their identifiers have in BiGG, VMH, KEGG or MetaCyc, so a group may be only a fragment of its pathway.

- H2O + N-(3-carboxylatopropionyl)-LL-2,6-diaminopimelate(2-) -> (2S,6S)-2,6-diaminopimelic acid dizwitterion + succinate(2-) in the cytosol. succinyl-diaminopimelate desuccinylase (EC 3.5.1.18), encoded by OOFGMAPI_02703. Rhea 22608.
- (2S,6S)-2,6-diaminopimelic acid dizwitterion <-> meso-2,6-diaminopimelic acid dizwitterion in the cytosol. diaminopimelate epimerase (EC 5.1.1.7), encoded by OOFGMAPI_04202. Rhea 15393.
- meso-2,6-diaminopimelic acid dizwitterion + hydron -> CO2 + L-lysinium(1+) in the cytosol. diaminopimelate decarboxylase (EC 4.1.1.20), encoded by OOFGMAPI_03066. Rhea 15101.
- L-lysinium(1+) <-> (3S)-3,6-diammoniohexanoate in the cytosol. lysine 2,3-aminomutase (EC 5.4.3.2), encoded by OOFGMAPI_04634. Rhea 19177.
- hydron + L-lysinium(1+) -> cadaverine(2+) + CO2 in the cytosol. lysine decarboxylase (EC 4.1.1.18), encoded by OOFGMAPI_00194 or OOFGMAPI_04603. Rhea 22352.
- ATP(4-) + L-homoserine -> ADP(3-) + hydron + O-phosphonato-L-homoserine(2-) in the cytosol. homoserine kinase (EC 2.7.1.39), encoded by OOFGMAPI_00002. Rhea 13985.
- L-aspartate(1-) + ATP(4-) <-> 4-phosphonato-L-aspartic acid(2-) + ADP(3-) in the cytosol. aspartate kinase (EC 2.7.2.4), encoded by OOFGMAPI_00001 or OOFGMAPI_04373 or OOFGMAPI_04473. Rhea 23776.
- L-aspartic acid 4-semialdehyde + NADP(3-) + phosphate <-> 4-phosphonato-L-aspartic acid(2-) + hydron + NADPH(4-) in the cytosol. aspartate-semialdehyde dehydrogenase (EC 1.2.1.11), encoded by OOFGMAPI_03780. Rhea 24284.
- (S)-2,3-dihydrodipicolinate(2-) + hydron + NADPH(4-) -> NADP(3-) + (S)-2,3,4,5-tetrahydrodipicolinate(2-) in the cytosol. dihydrodipicolinate reductase (NADPH) (EC 1.3.1.26), encoded by OOFGMAPI_00029.
- L-homoserine + NADP(3-) <-> L-aspartic acid 4-semialdehyde + hydron + NADPH(4-) in the cytosol. homoserine dehydrogenase (NADPH) (EC 1.1.1.3), encoded by OOFGMAPI_04373 or OOFGMAPI_00001. Rhea 15761.
- L-aspartic acid 4-semialdehyde + pyruvate -> (S)-2,3-dihydrodipicolinate(2-) + 2 H2O + hydron in the cytosol. dihydrodipicolinate synthase, encoded by OOFGMAPI_02711. Rhea 14845.
- L-allothreonine zwitterion + NADP(3-) <-> L-2-amino-3-oxobutanoic acid + hydron + NADPH(4-) in the cytosol. L-allo-threonine dehydrogenase (EC 1.1.1.381), encoded by OOFGMAPI_01685. Rhea 30055.
- L-2-amino-3-oxobutanoic acid + hydron -> ammonioacetone + CO2 in the cytosol. L-2-amino-3-oxobutanoate decarboxylation (spontaneous) (EC 1.1.1.381), spontaneous (no gene). Rhea 25653.
- ammonioacetone + hydron + NADH(2-) <-> (2R)-2-hydroxypropylammonium + NAD(1-) in the cytosol. aminopropanol dehydrogenase reversible (EC 1.1.1.75, 2.3.1.37), encoded by OOFGMAPI_04383. Rhea 16517.
- H2O + succinyl-CoA(5-) + (S)-2,3,4,5-tetrahydrodipicolinate(2-) -> coenzyme A(4-) + L-2-succinylamino-6-oxoheptanedioate(3-) in the cytosol. tetrahydrodipicolinate succinylase (EC 2.3.1.117), encoded by OOFGMAPI_00172. Rhea 17325.
- 2-oxoglutarate(2-) + N-(3-carboxylatopropionyl)-LL-2,6-diaminopimelate(2-) <-> L-glutamate(1-) + L-2-succinylamino-6-oxoheptanedioate(3-) in the cytosol. succinyldiaminopimelate transaminase (EC 2.6.1.17), encoded by OOFGMAPI_03700 or OOFGMAPI_01864 or OOFGMAPI_02848 or OOFGMAPI_00920. Rhea 11960.
- H2O + O-phosphonato-L-homoserine(2-) -> phosphate + L-threonine zwitterion in the cytosol. threonine synthase, encoded by OOFGMAPI_00003. Rhea 10840.
- L-threonine zwitterion -> acetaldehyde + glycine in the cytosol. Threonine aldolase (EC 4.1.2.48, 4.1.2.5), encoded by OOFGMAPI_02770 or OOFGMAPI_00885. Rhea 19625.
- H2O + O-phosphonato-L-threonine(2-) -> phosphate + L-threonine zwitterion in the periplasm. phospho-L-threonine phosphatase (periplasmic) (EC 3.1.3), encoded by OOFGMAPI_04518 or OOFGMAPI_00444. Rhea 30579.
- L-allothreonine zwitterion -> acetaldehyde + glycine in the cytosol. L-allo-Threonine Aldolase, encoded by OOFGMAPI_02770 or OOFGMAPI_00885. Rhea 26209.

Genes: OOFGMAPI_04634, OOFGMAPI_02703, OOFGMAPI_04202, OOFGMAPI_00029, OOFGMAPI_00002, OOFGMAPI_03700, OOFGMAPI_01864, OOFGMAPI_02848, OOFGMAPI_00920, OOFGMAPI_00003, OOFGMAPI_02711, OOFGMAPI_00001, OOFGMAPI_04373, OOFGMAPI_04473, OOFGMAPI_03780, OOFGMAPI_03066, OOFGMAPI_04518, OOFGMAPI_00444, OOFGMAPI_00194, OOFGMAPI_04603, OOFGMAPI_00172, OOFGMAPI_02770, OOFGMAPI_00885, OOFGMAPI_01685, OOFGMAPI_04383